De Novo Triacylglycerol Biosynthesis TG(16:1(9Z)/16:1(9Z)/18:1(11Z)) (SMP0065474, PW066484)

Organism: Mus musculus
Category: Metabolic

Description:
A triglyceride (TG, triacylglycerol, TAG, or triacylglyceride) is an ester derived from glycerol and three fatty acids. Triglycerides are the main constituents of body fat in humans and other animals, as well as vegetable fat. They are also present in the blood to enable the bidirectional transference of adipose fat and blood glucose from the liver, and are a major component of human skin oils (Wikipedia). De novo biosynthesis of triglycerides is also known as the phosphatidic acid pathway, and it is mainly associated with the liver and adipose tissue. All membrane-localized enzymes are coloured dark green in the image. First, dihydroxyacetone phosphate (or glycerone phosphate) from glycolysis is used by the cytosolic enzyme glycerol-3-phosphate dehydrogenase [NAD(+)] to synthesize sn-glycerol 3-phosphate. Second, the mitochondrial outer membrane enzyme glycerol-3-phosphate acyltransferase esterifies an acyl-group to the sn-1 position of sn-glycerol 3-phosphate to form 1-acyl-sn-glycerol 3-phosphate (lysophosphatidic acid or LPA). The next three steps are localized to the endoplasmic reticulum membrane. The enzyme 1-acyl-sn-glycerol-3-phosphate acyltransferase converts LPA into phosphatidic acid (1,2-diacyl-sn-glycerol 3-phosphate) by esterifying an acyl-group to the sn-2 position of the glycerol backbone. Next, magnesium-dependent phosphatidate phosphatase catalyzes the conversion of phosphatidic acid into diacylglycerol. Last, the enzyme diacylglycerol O-acyltransferase synthesizes triacylglycerol from diacylglycerol and a fatty acyl-CoA.

Steps:
1. NADH + Dihydroxyacetone phosphate + Hydrogen Ion => NAD + Glycerol 3-phosphate; catalysed by Glycerol-3-phosphate dehydrogenase [NAD(+)], cytoplasmic (Gpd1)
2. Palmitoleyl-CoA + Glycerol 3-phosphate => Coenzyme A + LPA(16:1(9Z)/0:0); catalysed by Glycerol-3-phosphate acyltransferase 1, mitochondrial (Gpam)
3. Transport: LPA(16:1(9Z)/0:0) [Mitochondrial Outer Membrane] => LPA(16:1(9Z)/0:0) [Endoplasmic Reticulum Membrane]
4. LPA(16:1(9Z)/0:0) + Palmitoleyl-CoA => Coenzyme A + PA(16:1(9Z)/16:1(9Z)); catalysed by 1-acyl-sn-glycerol-3-phosphate acyltransferase beta (Agpat2)
5. Water + PA(16:1(9Z)/16:1(9Z)) => DG(16:1(9Z)/16:1(9Z)/0:0) + Phosphate; catalysed by Phosphatidate phosphatase LPIN1 (Lpin1)
6. DG(16:1(9Z)/16:1(9Z)/0:0) + cis-Vaccenoyl-CoA => Coenzyme A + TG(16:1(9Z)/16:1(9Z)/18:1(11Z)); catalysed by Diacylglycerol O-acyltransferase 1 (Dgat1)

Linked pathways:
Glycolysis via Dihydroxyacetone phosphate

Proteins:
Diacylglycerol O-acyltransferase 1 (Dgat1, Q9Z2A7); Glycerol-3-phosphate acyltransferase 1, mitochondrial (Gpam, Q61586); Phosphatidate phosphatase LPIN1 (Lpin1, Q91ZP3); 1-acyl-sn-glycerol-3-phosphate acyltransferase beta (Agpat2, Q8K3K7); Glycerol-3-phosphate dehydrogenase [NAD(+)], cytoplasmic (Gpd1, P13707)

Metabolites:
Coenzyme A; DG(16:1(9Z)/16:1(9Z)/0:0); Dihydroxyacetone phosphate; Glycerol 3-phosphate; Hydrogen Ion; LPA(16:1(9Z)/0:0); NAD; NADH; PA(16:1(9Z)/16:1(9Z)); Palmitoleyl-CoA; Phosphate; TG(16:1(9Z)/16:1(9Z)/18:1(11Z)); Water; cis-Vaccenoyl-CoA